Degradation of flavonoids - Rickettsia massiliae AZT80
KEGG pathway rmi00946
Organism: Rickettsia massiliae AZT80 (Prokaryotes > Bacteria > Alphaproteobacteria > Rickettsia)
Derived from the reference map by orthology, which does not show that the pathway is active here.
Class: Metabolism > Biosynthesis of other secondary metabolites

Reactions:
* Daidzin => Daidzein. Daidzin + H2O <=> Daidzein + beta-D-Glucose (R13051, EC 3.2.1.21). Catalysed by beta-glucosidase: RMB_02475.
* Genistin => Genistein. Genistin + H2O <=> Genistein + beta-D-Glucose (R13052, EC 3.2.1.21). Catalysed by beta-glucosidase: RMB_02475.
* Isoquercitrin => Quercetin. Isoquercitrin + H2O <=> Quercetin + beta-D-Glucose (R13065, EC 3.2.1.21). Catalysed by beta-glucosidase: RMB_02475.
* Naringenin 7-O-beta-D-glucoside => Naringenin. Naringenin 7-O-beta-D-glucoside + H2O <=> Naringenin + beta-D-Glucose (R13081, EC 3.2.1.21). Catalysed by beta-glucosidase: RMB_02475.
